# Biosynthesis of cofactors - Enterococcus faecium DO
KEGG pathway efu01240
Organism: Enterococcus faecium DO (Prokaryotes > Bacteria > Bacilli > Enterococcus)
The steps and any description are KEGG's general ones. This genome's genes are matched to them by orthology.
Class: Pathway map

Pyrimidine ribonucleotide biosynthesis, UMP => UDP/UTP,CDP/CTP (module M00052, complete in this genome)
1) UMP <=> UDP. ATP + UMP <=> ADP + UDP (R00158, EC 2.7.4.22). Catalysed by uridylate kinase: pyrH (HMPREF0351_11684).
2) UDP <=> UTP. ATP + UDP <=> ADP + UTP (R00156, EC 2.7.4.6). Catalysed by nucleoside-diphosphate kinase: ndk (HMPREF0351_10641).
3) UTP => CTP. ATP + UTP + Ammonia <=> ADP + Orthophosphate + CTP (R00571, EC 6.3.4.2). Catalysed by CTP synthase: pyrG (HMPREF0351_10719). Alternatively: ATP + UTP + L-Glutamine + H2O <=> ADP + Orthophosphate + CTP + L-Glutamate (R00573, EC 6.3.4.2). Catalysed by CTP synthase: pyrG.
4) CTP <=> CDP. ATP + CDP <=> ADP + CTP (R00570, EC 2.7.4.6). Catalysed by nucleoside-diphosphate kinase: ndk.

Pantothenate biosynthesis, valine/L-aspartate => pantothenate (module M00119, complete in this genome)
1) L-Valine <=> 3-Methyl-2-oxobutanoic acid. L-Valine + 2-Oxoglutarate <=> 3-Methyl-2-oxobutanoic acid + L-Glutamate (R01214, EC 2.6.1.42). Catalysed by branched-chain amino acid aminotransferase: ilvE (HMPREF0351_11294).
2) 3-Methyl-2-oxobutanoic acid => 2-Dehydropantoate. 5,10-Methylenetetrahydrofolate + 3-Methyl-2-oxobutanoic acid + H2O <=> Tetrahydrofolate + 2-Dehydropantoate (R01226, EC 2.1.2.11). Catalysed by 3-methyl-2-oxobutanoate hydroxymethyltransferase: panB (HMPREF0351_12938).
3) 2-Dehydropantoate => (R)-Pantoate. (R)-Pantoate + NADP+ <=> 2-Dehydropantoate + NADPH + H+ (R02472, EC 1.1.1.169). Catalysed by 2-dehydropantoate 2-reductase: panE (HMPREF0351_10295), panE2 (HMPREF0351_10652).
4) New starting compound: L-Aspartate => beta-Alanine. L-Aspartate <=> beta-Alanine + CO2 (R00489, EC 4.1.1.11). Catalysed by aspartate 1-decarboxylase: panD (HMPREF0351_12940).
5) (R)-Pantoate + beta-Alanine => Pantothenate. ATP + (R)-Pantoate + beta-Alanine <=> AMP + Diphosphate + Pantothenate (R02473, EC 6.3.2.1). Catalysed by pantoate--beta-alanine ligase: panC (HMPREF0351_12939).

Coenzyme A biosynthesis, pantothenate => CoA (module M00120, complete in this genome)
1) Pantothenate => D-4'-Phosphopantothenate. ATP + Pantothenate <=> ADP + D-4'-Phosphopantothenate (R03018, EC 2.7.1.33). Catalysed by type I pantothenate kinase: coaA (HMPREF0351_10035).
2) D-4'-Phosphopantothenate => (R)-4'-Phosphopantothenoyl-L-cysteine. CTP + D-4'-Phosphopantothenate + L-Cysteine <=> CMP + Diphosphate + (R)-4'-Phosphopantothenoyl-L-cysteine (R04231, EC 6.3.2.5). Catalysed by phosphopantothenate---cysteine ligase (CTP): coab (HMPREF0351_10694).
3) (R)-4'-Phosphopantothenoyl-L-cysteine => Pantetheine 4'-phosphate. (R)-4'-Phosphopantothenoyl-L-cysteine <=> Pantetheine 4'-phosphate + CO2 (R03269, EC 4.1.1.36). Catalysed by phosphopantothenoylcysteine decarboxylase: coaC (HMPREF0351_10693).
4) Pantetheine 4'-phosphate => Dephospho-CoA. ATP + Pantetheine 4'-phosphate <=> Diphosphate + Dephospho-CoA (R03035, EC 2.7.7.3). Catalysed by pantetheine-phosphate adenylyltransferase: coaD (HMPREF0351_11240).
5) Dephospho-CoA => CoA. ATP + Dephospho-CoA <=> ADP + CoA (R00130, EC 2.7.1.24). Catalysed by dephospho-CoA kinase: coaE (HMPREF0351_11560).

Adenine ribonucleotide biosynthesis, IMP => ADP,ATP (module M00049, complete in this genome)
1) IMP => N6-(1,2-Dicarboxyethyl)-AMP. GTP + IMP + L-Aspartate <=> GDP + Orthophosphate + N6-(1,2-Dicarboxyethyl)-AMP (R01135, EC 6.3.4.4). Catalysed by adenylosuccinate synthase: purA (HMPREF0351_10013).
2) N6-(1,2-Dicarboxyethyl)-AMP => AMP. N6-(1,2-Dicarboxyethyl)-AMP <=> Fumarate + AMP (R01083, EC 4.3.2.2). Catalysed by adenylosuccinate lyase: purB (HMPREF0351_11204).
3) AMP => ADP. ATP + AMP <=> 2 ADP (R00127, EC 2.7.4.3). Catalysed by adenylate kinase: adk (HMPREF0351_10079).
4) ADP => ATP. ATP + NDP <=> ADP + Nucleoside triphosphate (R00331, EC 2.7.4.6). Catalysed by nucleoside-diphosphate kinase: ndk.

C1-unit interconversion, prokaryotes (module M00140, complete in this genome)
1) Tetrahydrofolate => 5,10-Methylenetetrahydrofolate. 5,10-Methylenetetrahydrofolate + Glycine + H2O <=> Tetrahydrofolate + L-Serine (R00945, EC 2.1.2.1). Catalysed by glycine hydroxymethyltransferase: glyA (HMPREF0351_12288).
2) 5,10-Methylenetetrahydrofolate <=> 5,10-Methenyltetrahydrofolate. 5,10-Methylenetetrahydrofolate + NADP+ <=> 5,10-Methenyltetrahydrofolate + NADPH (R01220, EC 1.5.1.5). Catalysed by methylenetetrahydrofolate dehydrogenase (NADP+) / methenyltetrahydrofolate cyclohydrolase: folD (HMPREF0351_10778).
3) 5,10-Methenyltetrahydrofolate <=> 10-Formyltetrahydrofolate. 5,10-Methenyltetrahydrofolate + H2O <=> 10-Formyltetrahydrofolate + H+ (R01655, EC 3.5.4.9). Catalysed by methylenetetrahydrofolate dehydrogenase (NADP+) / methenyltetrahydrofolate cyclohydrolase: folD.
4) 10-Formyltetrahydrofolate => Tetrahydrofolate. Tetrahydrofolate + Formate + ATP <=> ADP + Orthophosphate + 10-Formyltetrahydrofolate (R00943, EC 6.3.4.3). Catalysed by formate--tetrahydrofolate ligase: fhs (HMPREF0351_11343).

Pimeloyl-ACP biosynthesis, BioC-BioH pathway, malonyl-ACP => pimeloyl-ACP (module M00572, partly present)
1) Malonyl-[acyl-carrier protein] => Malonyl-[acp] methyl ester. Reaction R09543. No gene is listed for this step.
2) Malonyl-[acp] methyl ester => 3-Ketoglutaryl-[acp] methyl ester. Malonyl-[acp] methyl ester + Malonyl-[acyl-carrier protein] <=> 3-Ketoglutaryl-[acp] methyl ester + CO2 + Acyl-carrier protein (R10115, EC 2.3.1.179). Catalysed by 3-oxoacyl-[acyl-carrier-protein] synthase II: fabF (HMPREF0351_10973).
3) 3-Ketoglutaryl-[acp] methyl ester => 3-Hydroxyglutaryl-[acp] methyl ester. 3-Ketoglutaryl-[acp] methyl ester + NADPH + H+ <=> 3-Hydroxyglutaryl-[acp] methyl ester + NADP+ (R10116, EC 1.1.1.100). Catalysed by 3-oxoacyl-[acyl-carrier protein] reductase: HMPREF0351_10126, fabG (HMPREF0351_10972).
4) 3-Hydroxyglutaryl-[acp] methyl ester => Enoylglutaryl-[acp] methyl ester. 3-Hydroxyglutaryl-[acp] methyl ester <=> Enoylglutaryl-[acp] methyl ester + H2O (R10117, EC 4.2.1.59). Catalysed by 3-hydroxyacyl-[acyl-carrier-protein] dehydratase: fabZ (HMPREF0351_10975), fabZ2 (HMPREF0351_11296).
5) Enoylglutaryl-[acp] methyl ester => Glutaryl-[acp] methyl ester. Enoylglutaryl-[acp] methyl ester + NADPH + H+ <=> Glutaryl-[acp] methyl ester + NADP+ (R10118, EC 1.3.1.10). Catalysed by enoyl-[acyl-carrier protein] reductase I: fabI (HMPREF0351_11295).
6) Glutaryl-[acp] methyl ester => 3-Ketopimeloyl-[acp] methyl ester. Glutaryl-[acp] methyl ester + Malonyl-[acyl-carrier protein] <=> 3-Ketopimeloyl-[acp] methyl ester + CO2 + Acyl-carrier protein (R10119, EC 2.3.1.179). Catalysed by 3-oxoacyl-[acyl-carrier-protein] synthase II: fabF.
7) 3-Ketopimeloyl-[acp] methyl ester => 3-Hydroxypimeloyl-[acp] methyl ester. 3-Ketopimeloyl-[acp] methyl ester + NADPH + H+ <=> 3-Hydroxypimeloyl-[acp] methyl ester + NADP+ (R10120, EC 1.1.1.100). Catalysed by 3-oxoacyl-[acyl-carrier protein] reductase: HMPREF0351_10126, fabG.
8) 3-Hydroxypimeloyl-[acp] methyl ester => Enoylpimeloyl-[acp] methyl ester. 3-Hydroxypimeloyl-[acp] methyl ester <=> Enoylpimeloyl-[acp] methyl ester + H2O (R10121, EC 4.2.1.59). Catalysed by 3-hydroxyacyl-[acyl-carrier-protein] dehydratase: fabZ, fabZ2.
9) Enoylpimeloyl-[acp] methyl ester => Pimeloyl-[acyl-carrier protein] methyl ester. Enoylpimeloyl-[acp] methyl ester + NADPH + H+ <=> Pimeloyl-[acyl-carrier protein] methyl ester + NADP+ (R10122, EC 1.3.1.10). Catalysed by enoyl-[acyl-carrier protein] reductase I: fabI.
10) Pimeloyl-[acyl-carrier protein] methyl ester => Pimeloyl-[acyl-carrier protein]. Reaction R09725. No gene is listed for this step.

De novo pyrimidine biosynthesis, glutamine (+ PRPP) => UMP (module M00051, partly present)
1) L-Glutamine => Carbamoyl phosphate. 2 ATP + L-Glutamine + HCO3- + H2O <=> 2 ADP + Orthophosphate + L-Glutamate + Carbamoyl phosphate (R00575, EC 6.3.5.5). Catalysed by carbamoyl-phosphate synthase large subunit: carB (HMPREF0351_11353); carbamoyl-phosphate synthase small subunit: carA (HMPREF0351_11352).
2) Carbamoyl phosphate => N-Carbamoyl-L-aspartate. Carbamoyl phosphate + L-Aspartate <=> Orthophosphate + N-Carbamoyl-L-aspartate (R01397, EC 2.1.3.2). Catalysed by aspartate carbamoyltransferase catalytic subunit: pyrB (HMPREF0351_11350).
3) N-Carbamoyl-L-aspartate => (S)-Dihydroorotate. (S)-Dihydroorotate + H2O <=> N-Carbamoyl-L-aspartate (R01993, EC 3.5.2.3). Catalysed by dihydroorotase: HMPREF0351_11040, pyrC (HMPREF0351_11351).
4) (S)-Dihydroorotate => Orotate. (S)-Dihydroorotate + Fumarate <=> Orotate + Succinate (R01867, EC 1.3.98.1). Catalysed by dihydroorotate dehydrogenase (fumarate): pyrD2 (HMPREF0351_11431). Alternatively: (S)-Dihydroorotate + NAD+ <=> Orotate + H+ + NADH (R01869, EC 1.3.1.14). Catalysed by dihydroorotate dehydrogenase electron transfer subunit: pyrK (HMPREF0351_11354); dihydroorotate dehydrogenase (NAD+) catalytic subunit: pyrD (HMPREF0351_11355).
5) Orotate + 5-Phospho-alpha-D-ribose 1-diphosphate => Orotidine 5'-phosphate. Orotidine 5'-phosphate + Diphosphate <=> Orotate + 5-Phospho-alpha-D-ribose 1-diphosphate (R01870, EC 2.4.2.10). Catalysed by orotate phosphoribosyltransferase: pyrE (HMPREF0351_11357).
6) Orotidine 5'-phosphate => UMP. Orotidine 5'-phosphate <=> UMP + CO2 (R00965, EC 4.1.1.23). Catalysed by orotidine-5'-phosphate decarboxylase: pyrF (HMPREF0351_11356).

Glutathione biosynthesis, glutamate => glutathione (module M00118, partly present)
1) L-Glutamate => gamma-L-Glutamyl-L-cysteine. ATP + L-Glutamate + L-Cysteine <=> ADP + Orthophosphate + gamma-L-Glutamyl-L-cysteine (R00894, EC 6.3.2.2). Catalysed by glutamate---cysteine ligase: gshAB (HMPREF0351_10105).
2) gamma-L-Glutamyl-L-cysteine => Glutathione. ATP + gamma-L-Glutamyl-L-cysteine + Glycine <=> ADP + Orthophosphate + Glutathione (R00497, EC 6.3.2.3). Catalysed by glutamate---cysteine ligase / glutathione synthase: gshAB.

Further reactions
L-Glutamate => L-Glutamyl-tRNA(Glu). tRNA(Glu) + L-Glutamate + ATP <=> L-Glutamyl-tRNA(Glu) + Diphosphate + AMP (R05578, EC 6.1.1.24). Catalysed by nondiscriminating glutamyl-tRNA synthetase: gltX (HMPREF0351_12604).
Coproporphyrinogen III => Protoporphyrinogen IX. Coproporphyrinogen III + 2 S-Adenosyl-L-methionine <=> Protoporphyrinogen IX + 2 CO2 + 2 L-Methionine + 2 5'-Deoxyadenosine (R06895, EC 1.3.98.3). Catalysed by oxygen-independent coproporphyrinogen III oxidase: hemN (HMPREF0351_11655).
5-Amino-6-(5'-phospho-D-ribitylamino)uracil => 5-Amino-6-(1-D-ribitylamino)uracil. 5-Amino-6-(5'-phospho-D-ribitylamino)uracil + H2O <=> 5-Amino-6-(1-D-ribitylamino)uracil + Orthophosphate (R07280, EC 3.1.3.104). Catalysed by 5-amino-6-(5-phospho-D-ribitylamino)uracil phosphatase: HMPREF0351_10996, HMPREF0351_12472.
Riboflavin => FMN. ATP + Riboflavin <=> ADP + FMN (R00549, EC 2.7.1.26). Catalysed by riboflavin kinase / FMN adenylyltransferase: ribK_ribF (HMPREF0351_11665).
FMN => FAD. ATP + FMN <=> Diphosphate + FAD (R00161, EC 2.7.7.2). Catalysed by riboflavin kinase / FMN adenylyltransferase: ribK_ribF.
Adenylyl-[sulfur-carrier protein] => Thiocarboxy-[sulfur-carrier protein]. [Enzyme]-S-sulfanylcysteine + Adenylyl-[sulfur-carrier protein] + Reduced acceptor <=> AMP + Thiocarboxy-[sulfur-carrier protein] + [Enzyme]-cysteine + Acceptor (R07461, EC 2.8.1.4). Catalysed by tRNA uracil 4-sulfurtransferase: thiI (HMPREF0351_12188).
4-Amino-2-methyl-5-(phosphooxymethyl)pyrimidine => 4-Amino-5-hydroxymethyl-2-methylpyrimidine diphosphate. ATP + 4-Amino-2-methyl-5-(phosphooxymethyl)pyrimidine <=> ADP + 4-Amino-5-hydroxymethyl-2-methylpyrimidine diphosphate (R04509, EC 2.7.4.7). Catalysed by hydroxymethylpyrimidine/phosphomethylpyrimidine kinase: thiD (HMPREF0351_11067).
1,4-Dihydroxy-2-naphthoate + all-trans-Polyprenyl diphosphate => Demethylmenaquinol. all-trans-Polyprenyl diphosphate + 1,4-Dihydroxy-2-naphthoate <=> Demethylmenaquinol + Diphosphate + CO2 (R10757, EC 2.5.1.74). Catalysed by 1,4-dihydroxy-2-naphthoate polyprenyltransferase: HMPREF0351_12681.
Nicotinate D-ribonucleotide => Deamino-NAD+. ATP + Nicotinate D-ribonucleotide <=> Diphosphate + Deamino-NAD+ (R03005, EC 2.7.7.18). Catalysed by nicotinate-nucleotide adenylyltransferase: nadD (HMPREF0351_10982).
Deamino-NAD+ => NAD+. ATP + Deamino-NAD+ + Ammonia <=> AMP + Diphosphate + NAD+ (R00189, EC 6.3.1.5). Catalysed by NAD+ synthase: nadE (HMPREF0351_12345).
D-Fructose 6-phosphate => D-Mannose 6-phosphate. D-Mannose 6-phosphate <=> D-Fructose 6-phosphate (R00772, EC 5.3.1.8). Catalysed by mannose-6-phosphate isomerase: pmi (HMPREF0351_11941), manA (HMPREF0351_12316).
Dihydropteroate => Dihydrofolate. ATP + Dihydropteroate + L-Glutamate <=> ADP + Orthophosphate + Dihydrofolate (R02237, EC 6.3.2.12, 6.3.2.17). Catalysed by dihydrofolate synthase / folylpolyglutamate synthase: folC (HMPREF0351_12184).
Dihydrofolate <=> Tetrahydrofolate. Tetrahydrofolate + NAD+ <=> Dihydrofolate + NADH + H+ (R00936, EC 1.5.1.3). Catalysed by dihydrofolate reductase: dfrA (HMPREF0351_11123), folA (HMPREF0351_11715).
Dihydrofolate <=> Tetrahydrofolate. Tetrahydrofolate + NADP+ <=> Dihydrofolate + NADPH + H+ (R00939, EC 1.5.1.3). Catalysed by dihydrofolate reductase: dfrA, folA.
D-Glucose 1-phosphate => UDP-glucose. UTP + D-Glucose 1-phosphate <=> Diphosphate + UDP-glucose (R00289, EC 2.7.7.9). Catalysed by UTP--glucose-1-phosphate uridylyltransferase: galU (HMPREF0351_12009), galU2 (HMPREF0351_12236).
UDP-glucose => UDP-glucuronate. UDP-glucose + H2O + 2 NAD+ <=> UDP-glucuronate + 2 NADH + 2 H+ (R00286, EC 1.1.1.22). Catalysed by UDPglucose 6-dehydrogenase: ugd (HMPREF0351_11959).
Thiamine => Thiamin diphosphate. ATP + Thiamine <=> AMP + Thiamin diphosphate (R00619, EC 2.7.6.2). Catalysed by thiamine pyrophosphokinase: thiN (HMPREF0351_12562).
Dihydrolipoylprotein => Enzyme N6-(dihydrolipoyl)lysine. Dihydrolipoylprotein + Lipoyl-carrier protein E2 <=> Glycine cleavage system H + Enzyme N6-(dihydrolipoyl)lysine (R12432, EC 2.3.1.204). Catalysed by lipoyl-[GcvH]:protein N-lipoyltransferase: HMPREF0351_12077.
Phylloquinone => Phylloquinol. Phylloquinone + NADH + H+ <=> Phylloquinol + NAD+ (R03816, EC 1.6.5.2). Catalysed by NAD(P)H dehydrogenase (quinone): HMPREF0351_12627.
Menaquinone => Menaquinol. Menaquinone + H+ + NADH <=> Menaquinol + NAD+ (R02964, EC 1.6.5.2). Catalysed by NAD(P)H dehydrogenase (quinone): HMPREF0351_12627.
NAD+ => NADP+. ATP + NAD+ <=> ADP + NADP+ (R00104, EC 2.7.1.23). Catalysed by NAD+ kinase: ppnK (HMPREF0351_12416).
6-Hydroxymethyl-7,8-dihydropterin diphosphate => N-[(7,8-Dihydropterin-6-yl)methyl]-4-(beta-D-ribofuranosyl)aniline 5'-phosphate. 6-Hydroxymethyl-7,8-dihydropterin diphosphate + 4-(beta-D-Ribofuranosyl)aniline 5'-phosphate <=> N-[(7,8-Dihydropterin-6-yl)methyl]-4-(beta-D-ribofuranosyl)aniline 5'-phosphate + Diphosphate (R10339, EC 2.5.1.105). Catalysed by 7,8-dihydropterin-6-yl-methyl-4-(beta-D-ribofuranosyl)aminobenzene 5'-phosphate synthase: HMPREF0351_12879.
Dihydrofolate <=> Folate. Dihydrofolate + NAD+ <=> Folate + NADH + H+ (R02235, EC 1.5.1.3). Catalysed by dihydrofolate reductase: dfrA, folA.
Folate => Tetrahydrofolate. Tetrahydrofolate + 2 NAD+ <=> Folate + 2 NADH + 2 H+ (R00937, EC 1.5.1.3). Catalysed by dihydrofolate reductase: dfrA, folA.
Tetrahydrofolate <=> THF-L-glutamate. ATP + Tetrahydrofolate + L-Glutamate <=> ADP + Orthophosphate + THF-L-glutamate (R00942, EC 6.3.2.17). Catalysed by dihydrofolate synthase / folylpolyglutamate synthase: folC.
Folate => Tetrahydrofolate. Tetrahydrofolate + 2 NADP+ <=> Folate + 2 NADPH + 2 H+ (R00940, EC 1.5.1.3). Catalysed by dihydrofolate reductase: dfrA, folA.
Dihydrofolate <=> Folate. Dihydrofolate + NADP+ <=> Folate + NADPH + H+ (R02236, EC 1.5.1.3). Catalysed by dihydrofolate reductase: dfrA, folA.
UDP-glucuronate <=> UDP-D-galacturonate (R01385, EC 5.1.3.6). Catalysed by UDP-glucuronate 4-epimerase: HMPREF0351_11960.
4-Amino-5-hydroxymethyl-2-methylpyrimidine => 4-Amino-2-methyl-5-(phosphooxymethyl)pyrimidine. ATP + 4-Amino-5-hydroxymethyl-2-methylpyrimidine <=> ADP + 4-Amino-2-methyl-5-(phosphooxymethyl)pyrimidine (R03471, EC 2.7.1.49). Catalysed by hydroxymethylpyrimidine/phosphomethylpyrimidine kinase: thiD.
Enzyme N6-(dihydrolipoyl)lysine <=> Enzyme N6-(lipoyl)lysine. Enzyme N6-(dihydrolipoyl)lysine + NAD+ <=> Enzyme N6-(lipoyl)lysine + NADH + H+ (R07618, EC 1.8.1.4). Catalysed by dihydrolipoyl dehydrogenase: lpdA (HMPREF0351_11228).
Pyridoxal <=> Pyridoxal phosphate. ATP + Pyridoxal <=> ADP + Pyridoxal phosphate (R00174, EC 2.7.1.35). Catalysed by pyridoxine kinase: thiD2 (HMPREF0351_11405).
L-Methionine => S-Adenosyl-L-methionine. Orthophosphate + Diphosphate + S-Adenosyl-L-methionine <=> ATP + L-Methionine + H2O (R00177, EC 2.5.1.6). Catalysed by S-adenosylmethionine synthetase: metK (HMPREF0351_12540).
Nicotinate => Nicotinate D-ribonucleotide. Nicotinate D-ribonucleotide + Diphosphate + ADP + Orthophosphate <=> Nicotinate + 5-Phospho-alpha-D-ribose 1-diphosphate + ATP + H2O + H+ (R01724, EC 6.3.4.21). Catalysed by nicotinate phosphoribosyltransferase: pncB (HMPREF0351_12346).
Pyridoxine <=> Pyridoxine phosphate. ATP + Pyridoxine <=> ADP + Pyridoxine phosphate (R01909, EC 2.7.1.35). Catalysed by pyridoxine kinase: thiD2.
L-Cysteine => [Enzyme]-S-sulfanylcysteine. [Enzyme]-cysteine + L-Cysteine <=> [Enzyme]-S-sulfanylcysteine + L-Alanine (R07460, EC 2.8.1.7). Catalysed by cysteine desulfurase: iscS (HMPREF0351_10552), iscS2 (HMPREF0351_12189).
Octanoic acid => [Lipoyl-carrier protein E2]-N6-octanoyl-L-lysine. ATP + Octanoic acid + Lipoyl-carrier protein E2 <=> [Lipoyl-carrier protein E2]-N6-octanoyl-L-lysine + AMP + Diphosphate (R12429, EC 6.3.1.20). Catalysed by lipoate---protein ligase: lplA (HMPREF0351_10758).
7,8-Dihydrobiopterin => Tetrahydrobiopterin. Tetrahydrobiopterin + NADP+ <=> 7,8-Dihydrobiopterin + NADPH + H+ (R11765, EC 1.5.1.3). Catalysed by dihydrofolate reductase: dfrA, folA.
THF-polyglutamate <=> THF-polyglutamate. ATP + THF-polyglutamate(n) + L-Glutamate <=> ADP + Orthophosphate + THF-polyglutamate(n+1) (R04241, EC 6.3.2.17). Catalysed by dihydrofolate synthase / folylpolyglutamate synthase: folC.

Modules complete in this genome
Adenine ribonucleotide biosynthesis, IMP => ADP,ATP (M00049)
Pyrimidine ribonucleotide biosynthesis, UMP => UDP/UTP,CDP/CTP (M00052)
C1-unit interconversion, prokaryotes (M00140)
Pantothenate biosynthesis, valine/L-aspartate => pantothenate (M00119)
Coenzyme A biosynthesis, pantothenate => CoA (M00120)
